394935.39 (emmamglass/ProbioticsAndWomensHealth): genome-scale metabolic model of Chromobacterium haemolyticum
File 394935.39.sbml in the GitHub repository emmamglass/ProbioticsAndWomensHealth.

The model has 1512 reactions, 1570 metabolites and 1590 genes. Metabolites by compartment: cytosol 1528, extracellular 42.
The model file names no subsystems; reactions are grouped by the subsystem or pathway that their identifiers have in BiGG, VMH, KEGG or MetaCyc, so a group may be only a fragment of its pathway.

Subsystems (reactions, genes):
- Reactions with no subsystem: 114, 247
- Purine metabolism: 89, 126
- Pyrimidine metabolism: 72, 67
- Arginine and proline metabolism: 46, 71
- Exchange and demand reactions: 43, 0
- Fatty acid biosynthesis: 42, 49
- Porphyrin and chlorophyll metabolism: 42, 61
- Glycine, serine and threonine metabolism: 38, 55
- Transport: 35, 0
- Glycolysis / Gluconeogenesis: 31, 55
- Cysteine and methionine metabolism: 31, 38
- Glycerophospholipid metabolism: 28, 27
- Ubiquinone and other terpenoid-quinone biosynthesis: 25, 42
- Benzoate degradation: 24, 35
- Alanine, aspartate and glutamate metabolism: 24, 49
- Nicotinate and nicotinamide metabolism: 23, 34
- Amino sugar and nucleotide sugar metabolism: 23, 36
- Phenylalanine metabolism: 22, 63
- Tyrosine metabolism: 20, 25
- Fatty acid elongation: 20, 15
- Metabolism of xenobiotics by cytochrome P450: 20, 21
- Phenylalanine, tyrosine and tryptophan biosynthesis: 19, 41
- Valine, leucine and isoleucine degradation: 19, 32
- Lipopolysaccharide biosynthesis: 19, 29
- Tryptophan metabolism: 18, 22
- Pentose phosphate pathway: 18, 32
- Histidine metabolism: 18, 27
- Folate biosynthesis: 17, 23
- Valine, leucine and isoleucine biosynthesis: 17, 14
- Fructose and mannose metabolism: 16, 23
- Drug metabolism - other enzymes: 15, 15
- One carbon pool by folate: 14, 16
- Pantothenate and CoA biosynthesis: 14, 19
- Pyruvate metabolism: 14, 24
- Glyoxylate and dicarboxylate metabolism: 13, 33
- Steroid hormone biosynthesis: 13, 3
- Glutathione metabolism: 12, 17
- Citrate cycle (TCA cycle): 12, 24
- Lysine biosynthesis: 12, 23
- Chlorocyclohexane and chlorobenzene degradation: 12, 12
- Aminobenzoate degradation: 12, 15
- Methane metabolism: 11, 13
- Naphthalene degradation: 11, 8
- Starch and sucrose metabolism: 11, 10
- beta-Alanine metabolism: 10, 19
- Fatty Acid Degradation: 10, 28
- Riboflavin metabolism: 10, 14
- Terpenoid backbone biosynthesis: 10, 11
- Vitamin B6 metabolism: 10, 9
- Fluorobenzoate degradation: 10, 9
- Nitrogen metabolism: 9, 19
- Xylene degradation: 9, 6
- Glycerolipid metabolism: 9, 14
- Selenocompound metabolism: 9, 28
- Inositol phosphate metabolism: 9, 13
- Galactose metabolism: 9, 10
- Propanoate metabolism: 9, 15
- Sulfur metabolism: 8, 10
- Thiamine metabolism: 8, 11
- Pentose and glucuronate interconversions: 8, 10
- Caffeine metabolism: 8, 1
- Biotin metabolism: 7, 15
- Streptomycin biosynthesis: 7, 18
- Butanoate metabolism: 6, 7
- Cyanoamino acid metabolism: 6, 5
- Peptidoglycan biosynthesis: 6, 13
- Glucosinolate biosynthesis: 6, 1
- Polycyclic aromatic hydrocarbon degradation: 6, 3
- Sphingolipid metabolism: 6, 6
- Ethylbenzene degradation: 5, 5
- Chloroalkane and chloroalkene degradation: 5, 11
- Limonene and pinene degradation: 5, 13
- Toluene degradation: 5, 8
- Nitrotoluene degradation: 5, 5
- Biosynthesis of 12-, 14- and 16-membered macrolides: 5, 3
- Geraniol degradation: 4, 9
- D-Glutamine and D-glutamate metabolism: 4, 9
- Drug metabolism - cytochrome P450: 4, 21
- Taurine and hypotaurine metabolism: 4, 8
- Ascorbate and aldarate metabolism: 4, 4
- Carotenoid biosynthesis: 4, 3
- Steroid degradation: 4, 5
- Phenylpropanoid biosynthesis: 4, 5
- Ether lipid metabolism: 4, 7
- C5-Branched dibasic acid metabolism: 4, 4
- Steroid biosynthesis: 4, 2
- Biosynthesis of siderophore group nonribosomal peptides: 3, 3
- fatty acid beta-oxidation II (peroxisome): 3, 8
- alpha-Linolenic acid metabolism: 3, 4
- Phosphonate and phosphinate metabolism: 3, 4
- Biosynthesis of type II polyketide products: 3, 2
- Styrene degradation: 3, 6
- D-Alanine metabolism: 3, 6
- Synthesis and degradation of ketone bodies: 3, 3
- Penicillin and cephalosporin biosynthesis: 3, 5
- Monoterpenoid biosynthesis: 3, 1
- Arachidonic acid metabolism: 2, 3
- Lysine degradation: 2, 5
- Caprolactam degradation: 2, 10
- Aminoacyl-tRNA biosynthesis: 2, 6
- molybdenum cofactor biosynthesis: 2, 8
- S-methyl-5'-thioadenosine degradation III: 2, 4
- Butirosin and neomycin biosynthesis: 2, 3
- Primary bile acid biosynthesis: 2, 1
- Biosynthesis of ansamycins: 2, 5
- Carbon fixation in photosynthetic organisms: 2, 5
- Biosynthesis of unsaturated fatty acids: 1, 16
- superpathway of seleno-compound metabolism: 1, 4
- enterobacterial common antigen biosynthesis: 1, 3
- cyanate degradation: 1, 7
- superpathway of cytosolic glycolysis (plants), pyruvate dehydrogenase and TCA cycle: 1, 5
- dTDP-3-acetamido-alpha-D-fucose biosynthesis: 1, 1
- Retinol metabolism: 1, 3
- Biosynthesis of vancomycin group antibiotics: 1, 1
- Polyketide sugar unit biosynthesis: 1, 2
- glycerol degradation V: 1, 5
- gallate degradation II: 1, 2
- Kdo transfer to lipid IVA III (Chlamydia): 1, 2
- trehalose degradation I (low osmolarity): 1, 1
- beta-alanine biosynthesis II: 1, 4
- pyruvate fermentation to acetate and lactate I: 1, 6
- citrate lyase activation: 1, 1
- N-Glycan biosynthesis: 1, 1
- staurosporine biosynthesis: 1, 1
- unsaturated, even numbered fatty acid beta-oxidation: 1, 5
- ribose phosphorylation: 1, 1
- lactose degradation II: 1, 1
- 4-hydroxyphenylacetate degradation: 1, 1
- superpathway of (Kdo)2-lipid A biosynthesis: 1, 2
- Lipoic acid metabolism: 1, 2
- acetyl-CoA fermentation to butanoate II: 1, 2
- polymyxin resistance: 1, 1
- Glycosphingolipid biosynthesis - ganglio series: 1, 2
- Clavulanic acid biosynthesis: 1, 1
- Dioxin degradation: 1, 1
- iron reduction and absorption: 1, 0
- L-lysine biosynthesis I: 1, 0
- L-leucine degradation I: 1, 0
- nitrite-dependent anaerobic methane oxidation: 1, 0
- 1,3-propanediol biosynthesis (engineered): 1, 0

Biomass reaction Biomass Reaction: 0.4 Protein biosynthesis + 0.15 RNA transcription + 0.05 DNA replication + 0.05 Lipid + 0.2 Cofactor Pool + 20 H2O + 20 ATP => Biomass + 20 ADP + 20 Phosphate